# Galactose metabolism - Bifidobacterium breve JCM 7017
KEGG pathway bbrj00052
Organism: Bifidobacterium breve JCM 7017 (Prokaryotes > Bacteria > Actinomycetota > Bifidobacterium)
Genes are placed on KEGG's reference pathway by orthology. The organism may not use every step.
Class: Metabolism > Carbohydrate metabolism

## Galactose degradation, Leloir pathway, galactose => alpha-D-glucose-1P (module M00632, complete in this genome)
1) D-Galactose <=> alpha-D-Galactose (R10619, EC 5.1.3.3). Catalysed by aldose 1-epimerase: B7017_1206, B7017_1207.
2) alpha-D-Galactose => alpha-D-Galactose 1-phosphate. ATP + alpha-D-Galactose <=> ADP + alpha-D-Galactose 1-phosphate (R01092, EC 2.7.1.6). Catalysed by galactokinase: B7017_0447.
3) alpha-D-Galactose 1-phosphate + UDP-glucose <=> UDP-alpha-D-galactose + D-Glucose 1-phosphate. UDP-glucose + alpha-D-Galactose 1-phosphate <=> D-Glucose 1-phosphate + UDP-alpha-D-galactose (R00955, EC 2.7.7.12). Catalysed by UDPglucose--hexose-1-phosphate uridylyltransferase: B7017_0446, B7017_2088.
4) UDP-alpha-D-galactose <=> UDP-glucose. UDP-glucose <=> UDP-alpha-D-galactose (R00291, EC 5.1.3.2). Catalysed by UDP-glucose 4-epimerase: B7017_1780.

## Further reactions
- UDP-alpha-D-galactose <=> UDP-alpha-D-galactofuranose (R00505, EC 5.4.99.9). Catalysed by UDP-galactopyranose mutase: B7017_1982.
- Lactose => alpha-D-Glucose + D-Galactose. Lactose + H2O <=> alpha-D-Glucose + D-Galactose (R01678, EC 3.2.1.23). Catalysed by beta-galactosidase: B7017_0010, B7017_1745.
- alpha-D-Glucose <=> alpha-D-Glucose 6-phosphate. ATP + alpha-D-Glucose <=> ADP + alpha-D-Glucose 6-phosphate (R01786, EC 2.7.1.2). Catalysed by glucokinase: B7017_1684, B7017_0168, B7017_0816, B7017_1221.
- Galactan => D-Galactose. Galactan + H2O <=> D-Galactose + Galactan (R01105, EC 3.2.1.23). Catalysed by beta-galactosidase: B7017_0010, B7017_1745; beta-galactosidase: B7017_0374, B7017_0482, B7017_2031.
- alpha-D-Galactosyl-(1->3)-1D-myo-inositol <=> D-Galactose + myo-Inositol. alpha-D-Galactosyl-(1->3)-1D-myo-inositol + H2O <=> myo-Inositol + D-Galactose (R01194, EC 3.2.1.22). Catalysed by alpha-galactosidase: B7017_0265, B7017_2073.
- Raffinose => Sucrose. Raffinose + H2O <=> D-Galactose + Sucrose (R01103, EC 3.2.1.22). Catalysed by alpha-galactosidase: B7017_0265, B7017_2073.
- Sucrose => D-Glucose + D-Fructose. Sucrose + H2O <=> D-Fructose + D-Glucose (R00801, EC 3.2.1.10, 3.2.1.20, 3.2.1.26). Catalysed by oligo-1,6-glucosidase: B7017_0510, B7017_2068; alpha-glucosidase: B7017_1661, B7017_0128, B7017_0134; beta-fructofuranosidase: B7017_1528.
- Raffinose => Melibiose. Raffinose + H2O <=> Melibiose + D-Fructose (R02410, EC 3.2.1.26). Catalysed by beta-fructofuranosidase: B7017_1528.
- Melibiose => D-Galactose + D-Glucose. Melibiose + H2O <=> D-Galactose + D-Glucose (R01101, EC 3.2.1.22). Catalysed by alpha-galactosidase: B7017_0265, B7017_2073.
- Stachyose => D-Galactose + Raffinose. Stachyose + H2O <=> Raffinose + D-Galactose (R03634, EC 3.2.1.22). Catalysed by alpha-galactosidase: B7017_0265, B7017_2073.
- Stachyose => D-Gal alpha 1->6D-Gal alpha 1->6D-Glucose. Stachyose + H2O <=> D-Gal alpha 1->6D-Gal alpha 1->6D-Glucose + D-Fructose (R03635, EC 3.2.1.26). Catalysed by beta-fructofuranosidase: B7017_1528.
- D-Gal alpha 1->6D-Gal alpha 1->6D-Glucose => Melibiose + D-Galactose. D-Gal alpha 1->6D-Gal alpha 1->6D-Glucose + H2O <=> D-Galactose + Melibiose (R05549, EC 3.2.1.22). Catalysed by alpha-galactosidase: B7017_0265, B7017_2073.
- D-Glucose 1-phosphate <=> UDP-glucose. UTP + D-Glucose 1-phosphate <=> Diphosphate + UDP-glucose (R00289, EC 2.7.7.9). Catalysed by UTP--glucose-1-phosphate uridylyltransferase: B7017_0964.
- D-Glucose 1-phosphate <=> alpha-D-Glucose 6-phosphate (R00959, EC 5.4.2.2). Catalysed by phosphoglucomutase: B7017_1791.
- 3-beta-D-Galactosyl-sn-glycerol <=> Glycerol + D-Galactose. 3-beta-D-Galactosyl-sn-glycerol + H2O <=> D-Galactose + Glycerol (R01104, EC 3.2.1.22). Catalysed by alpha-galactosidase: B7017_0265, B7017_2073.
- Epimelibiose <=> D-Mannose + D-Galactose. Epimelibiose + H2O <=> D-Mannose + D-Galactose (R01329, EC 3.2.1.22). Catalysed by alpha-galactosidase: B7017_0265, B7017_2073.
- Melibiitol <=> D-Sorbitol + D-Galactose. Melibiitol + H2O <=> D-Sorbitol + D-Galactose (R02926, EC 3.2.1.22). Catalysed by alpha-galactosidase: B7017_0265, B7017_2073.

## Modules complete in this genome
- Galactose degradation, Leloir pathway, galactose => alpha-D-glucose-1P (M00632)
- UDP-Gal biosynthesis, Gal => UDP-Gal (M00554)
- UDP-Galf biosynthesis, UDP-Glc => UDP-Galf (M01004)
